Pathway: Metabolic pathways - Pseudorhodobacter turbinis (part 6 of 8)
KEGG pathway pseb01100
Organism: Pseudorhodobacter turbinis (Prokaryotes > Bacteria > Alphaproteobacteria > Pseudorhodobacter)
Genes are placed on KEGG's reference pathway by orthology. The organism may not use every step.

## Further reactions
- Ubiquinone + NADH + H+ => Ubiquinol + NAD+. Ubiquinone + NADH + H+ + 4 H+ <=> Ubiquinol + NAD+ + 4 H+ (R11945, EC 7.1.1.2). Catalysed by NADH-quinone oxidoreductase subunit A: EOK75_03610; NADH-quinone oxidoreductase subunit B: EOK75_03605; NADH-quinone oxidoreductase subunit C: EOK75_03600; NADH-quinone oxidoreductase subunit D: EOK75_03595; NADH-quinone oxidoreductase subunit E: nuoE (EOK75_03590); NADH-quinone oxidoreductase subunit F: nuoF (EOK75_03575); NADH-quinone oxidoreductase subunit G: EOK75_03565; NADH-quinone oxidoreductase subunit H: nuoH (EOK75_03555); NADH-quinone oxidoreductase subunit I: nuoI (EOK75_03550); NADH-quinone oxidoreductase subunit J: EOK75_03540; NADH-quinone oxidoreductase subunit K: nuoK (EOK75_03535); NADH-quinone oxidoreductase subunit L: nuoL (EOK75_03530); NADH-quinone oxidoreductase subunit M: EOK75_03525; NADH-quinone oxidoreductase subunit N: nuoN (EOK75_03520).
- D-Ribose 5-phosphate <=> 5-Phospho-alpha-D-ribose 1-diphosphate. ATP + D-Ribose 5-phosphate <=> AMP + 5-Phospho-alpha-D-ribose 1-diphosphate (R01049, EC 2.7.6.1). Catalysed by ribose-phosphate pyrophosphokinase: EOK75_11965.
- Thiosulfate <=> Sulfate. Thiosulfate + 5 H2O + 8 Ferricytochrome c <=> 2 Sulfate + 8 Ferrocytochrome c + 10 H+ (R10151). Catalysed by L-cysteine S-thiosulfotransferase: soxA (EOK75_07800); L-cysteine S-thiosulfotransferase: soxX (EOK75_07785); S-sulfosulfanyl-L-cysteine sulfohydrolase: soxB (EOK75_07805); sulfane dehydrogenase subunit SoxC: soxC (EOK75_07810); sulfur-oxidizing protein SoxY: soxY (EOK75_07790); sulfur-oxidizing protein SoxZ: soxZ (EOK75_07795); S-disulfanyl-L-cysteine oxidoreductase SoxD: EOK75_07815.
- Hydrogen sulfide <=> Sulfur. Hydrogen sulfide + 2 Ferricytochrome c <=> Sulfur + 2 Ferrocytochrome c + 2 H+ (R09499, EC 1.8.2.3). Catalysed by sulfide dehydrogenase [flavocytochrome c] flavoprotein chain: EOK75_07825.
- 2-Oxoadipate <=> Glutaryl-CoA. 2-Oxoadipate + CoA + NAD+ <=> Glutaryl-CoA + CO2 + NADH + H+ (R01933, EC 1.2.1.-). Catalysed by dihydrolipoyl dehydrogenase: lpdA, EOK75_18925; 2-oxoglutarate dehydrogenase E2 component (dihydrolipoamide succinyltransferase): odhB.
- Malonyl-[acyl-carrier protein] + Hexadecanoyl-[acp] <=> 3-Oxostearoyl-[acp]. Hexadecanoyl-[acp] + Malonyl-[acyl-carrier protein] <=> 3-Oxostearoyl-[acp] + Acyl-carrier protein + CO2 (R07762, EC 2.3.1.179, 2.3.1.41). Catalysed by 3-oxoacyl-[acyl-carrier-protein] synthase I: fabB; 3-oxoacyl-[acyl-carrier-protein] synthase II: fabF.
- 3-Oxostearoyl-[acp] <=> (3R)-3-Hydroxyoctadecanoyl-[acyl-carrier protein]. 3-Oxostearoyl-[acp] + NADPH + H+ <=> (3R)-3-Hydroxyoctadecanoyl-[acyl-carrier protein] + NADP+ (R07763, EC 1.1.1.100). Catalysed by 3-oxoacyl-[acyl-carrier protein] reductase: fabG, EOK75_03475, EOK75_06125, EOK75_06285, EOK75_08720, EOK75_09070, EOK75_16235.
- (3R)-3-Hydroxyoctadecanoyl-[acyl-carrier protein] <=> (2E)-Octadecenoyl-[acp]. (3R)-3-Hydroxyoctadecanoyl-[acyl-carrier protein] <=> (2E)-Octadecenoyl-[acp] + H2O (R07764, EC 2.3.1.-, 4.2.1.-). Catalysed by 3-hydroxyacyl-[acyl-carrier-protein] dehydratase: fabZ.
- (2E)-Octadecenoyl-[acp] <=> Octadecanoyl-[acyl-carrier protein]. (2E)-Octadecenoyl-[acp] + NADH + H+ <=> Octadecanoyl-[acyl-carrier protein] + NAD+ (R07765, EC 1.3.1.9). Catalysed by enoyl-[acyl-carrier protein] reductase I: fabI, EOK75_09500.
- Retinol <=> Retinal. Retinol + NAD+ <=> Retinal + NADH + H+ (R02124, EC 1.1.1.1). Catalysed by S-(hydroxymethyl)glutathione dehydrogenase / alcohol dehydrogenase: EOK75_07340, EOK75_15560.
- CoA <=> Acyl-carrier protein. CoA + Apo-[acyl-carrier protein] <=> Adenosine 3',5'-bisphosphate + Acyl-carrier protein (R01625, EC 2.7.8.7). Catalysed by holo-[acyl-carrier protein] synthase: EOK75_15240; enterobactin synthetase component D / holo-[acyl-carrier protein] synthase: EOK75_08365.
- Pantetheine 4'-phosphate <=> Dephospho-CoA. Dephospho-CoA + H2O <=> Pantetheine 4'-phosphate + AMP (R03036, EC 3.6.1.9). Catalysed by nucleoside triphosphate diphosphatase: mazG (EOK75_12845).
- Acetoacetyl-CoA <=> Acetoacetate. Succinyl-CoA + Acetoacetate <=> Succinate + Acetoacetyl-CoA (R00410, EC 2.8.3.5). Catalysed by 3-oxoacid CoA-transferase subunit A: EOK75_16415; 3-oxoacid CoA-transferase subunit B: EOK75_16420.
- Acetoacetyl-CoA <=> (S)-3-Hydroxybutanoyl-CoA. (S)-3-Hydroxybutanoyl-CoA + NADP+ <=> Acetoacetyl-CoA + NADPH + H+ (R01976, EC 1.1.1.157). Catalysed by 3-hydroxybutyryl-CoA dehydrogenase: EOK75_15170.
- (S)-3-Hydroxybutanoyl-CoA <=> (R)-3-Hydroxybutanoyl-CoA (R03276, EC 5.1.2.3). Catalysed by 3-hydroxyacyl-CoA dehydrogenase / enoyl-CoA hydratase / 3-hydroxybutyryl-CoA epimerase: EOK75_15510.
- (R)-3-Hydroxybutanoyl-CoA <=> Poly-beta-hydroxybutyrate. n (R)-3-Hydroxybutanoyl-CoA <=> Poly-beta-hydroxybutyrate + n CoA (R04254, EC 2.3.1.304). Catalysed by poly[(R)-3-hydroxyalkanoate] polymerase subunit PhaC: phaC (EOK75_12495), EOK75_18710, EOK75_19040.
- Poly-beta-hydroxybutyrate <=> (R)-3-((R)-3-Hydroxybutanoyloxy)butanoate. Poly-beta-hydroxybutyrate + H2O <=> Poly[(R)-3-hydroxybutanoate]x + (R)-3-((R)-3-Hydroxybutanoyloxy)butanoate (R05118, EC 3.1.1.75). Catalysed by poly(3-hydroxybutyrate) depolymerase: phaZ (EOK75_12490).
- 3-Oxopropanoate <=> beta-Alanine. beta-Alanine + 2-Oxoglutarate <=> 3-Oxopropanoate + L-Glutamate (R00908, EC 2.6.1.19). Catalysed by 4-aminobutyrate aminotransferase: gabT, EOK75_19725.
- Propanoyl-CoA <=> Propanoyl phosphate. Propanoyl-CoA + Orthophosphate <=> Propanoyl phosphate + CoA (R00921, EC 2.3.1.8). Catalysed by phosphate acetyltransferase: EOK75_19030.
- Methylmalonate <=> (R)-Methylmalonyl-CoA. Methylmalonate + CoA + ATP <=> (R)-Methylmalonyl-CoA + AMP + Diphosphate (R03383, EC 6.2.1.-). Catalysed by malonyl-CoA/methylmalonyl-CoA synthetase: EOK75_12740.
- Propanoyl-CoA <=> Enzyme N6-(S-propyldihydrolipoyl)lysine. Propanoyl-CoA + Enzyme N6-(dihydrolipoyl)lysine <=> CoA + Enzyme N6-(S-propyldihydrolipoyl)lysine (R10998, EC 2.3.1.168). Catalysed by 2-oxoisovalerate dehydrogenase E2 component (dihydrolipoyl transacylase): EOK75_19550.
- 2,5-Dichloro-4-oxohex-2-enedioate <=> 2,5-Dichloro-carboxymethylenebut-2-en-4-olide. 2,5-Dichloro-carboxymethylenebut-2-en-4-olide + H2O <=> 2,5-Dichloro-4-oxohex-2-enedioate (R06835, EC 3.1.1.45). Catalysed by carboxymethylenebutenolidase: EOK75_05205.
- L-Glutamate <=> L-Glutamine. L-Glutamine + H2O <=> L-Glutamate + Ammonia (R00256, EC 3.5.1.2, 6.3.5.5). Catalysed by carbamoyl-phosphate synthase large subunit: carB; carbamoyl-phosphate synthase small subunit: carA; phosphoribosylformylglycinamidine synthase subunit PurQ / glutaminase: purQ.
- L-Glutamate <=> D-Glutamate (R00260, EC 5.1.1.3). Catalysed by glutamate racemase: murI (EOK75_13490).
- 2-Oxoglutarate <=> L-Glutamate. 2 L-Glutamate + NADP+ <=> L-Glutamine + 2-Oxoglutarate + NADPH + H+ (R00114, EC 1.4.1.13). Catalysed by glutamate synthase (NADPH) large chain: gltB; glutamate synthase (NADPH) small chain: EOK75_10300.
- L-Glutamate <=> (S)-1-Pyrroline-5-carboxylate. (S)-1-Pyrroline-5-carboxylate + NAD+ + 2 H2O <=> L-Glutamate + NADH + H+ (R00707, EC 1.2.1.88). Catalysed by RHH-type transcriptional regulator, proline utilization regulon repressor / proline dehydrogenase / delta 1-pyrroline-5-carboxylate dehydrogenase: putA.
- 2-Oxoglutarate <=> L-Glutamate. L-Glutamate + NAD+ + H2O <=> 2-Oxoglutarate + Ammonia + NADH + H+ (R00243, EC 1.4.1.3). Catalysed by glutamate dehydrogenase (NAD(P)+): EOK75_16925.
- 2-Hydroxy-3-oxopropanoate <=> 2-Dehydro-3-deoxy-D-glucarate. 2-Hydroxy-3-oxopropanoate + Pyruvate <=> 2-Dehydro-3-deoxy-D-glucarate (R03277, EC 4.1.2.20). Catalysed by 2-dehydro-3-deoxyglucarate aldolase: EOK75_12310.
- Glyoxylate <=> Glycolate. Glycolate + NADP+ <=> Glyoxylate + NADPH + H+ (R00465, EC 1.1.1.79). Catalysed by glyoxylate/hydroxypyruvate reductase: EOK75_02380, EOK75_04805.
- (4R)-4-Hydroxy-2-oxoglutarate <=> L-erythro-4-Hydroxyglutamate. L-erythro-4-Hydroxyglutamate + 2-Oxoglutarate <=> (4R)-4-Hydroxy-2-oxoglutarate + L-Glutamate (R05052, EC 2.6.1.1). Catalysed by aspartate aminotransferase: EOK75_09045, EOK75_12325, EOK75_19735; aspartate aminotransferase: EOK75_11500.
- L-erythro-4-Hydroxyglutamate <=> L-1-Pyrroline-3-hydroxy-5-carboxylate. L-1-Pyrroline-3-hydroxy-5-carboxylate + NAD+ + 2 H2O <=> L-erythro-4-Hydroxyglutamate + NADH + H+ (R04444, EC 1.2.1.88). Catalysed by RHH-type transcriptional regulator, proline utilization regulon repressor / proline dehydrogenase / delta 1-pyrroline-5-carboxylate dehydrogenase: putA.
- L-erythro-4-Hydroxyglutamate <=> L-1-Pyrroline-3-hydroxy-5-carboxylate. L-1-Pyrroline-3-hydroxy-5-carboxylate + NADP+ + 2 H2O <=> L-erythro-4-Hydroxyglutamate + NADPH + H+ (R04445, EC 1.2.1.88). Catalysed by RHH-type transcriptional regulator, proline utilization regulon repressor / proline dehydrogenase / delta 1-pyrroline-5-carboxylate dehydrogenase: putA.
- L-erythro-4-Hydroxyglutamate <=> L-4-Hydroxyglutamate semialdehyde. L-erythro-4-Hydroxyglutamate + NADH + H+ <=> L-4-Hydroxyglutamate semialdehyde + NAD+ + H2O (R05051, EC 1.2.1.88). Catalysed by RHH-type transcriptional regulator, proline utilization regulon repressor / proline dehydrogenase / delta 1-pyrroline-5-carboxylate dehydrogenase: putA.
- (4R)-4-Hydroxy-2-oxoglutarate <=> L-erythro-4-Hydroxyglutamate. D-Aspartate + (4R)-4-Hydroxy-2-oxoglutarate <=> Oxaloacetate + L-erythro-4-Hydroxyglutamate (R05053, EC 2.6.1.21). Catalysed by D-alanine transaminase: EOK75_09015.
- Glyoxylate <=> Glycolate. Glycolate + Acceptor <=> Glyoxylate + Reduced acceptor (R00476, EC 1.1.99.14). Catalysed by glycolate dehydrogenase FAD-linked subunit: EOK75_04855; glycolate dehydrogenase FAD-binding subunit: glcE; glycolate dehydrogenase iron-sulfur subunit: glcF.
- L-Serine + Glyoxylate <=> Glycine + Hydroxypyruvate. L-Serine + Pyruvate <=> Hydroxypyruvate + L-Alanine (R00585, EC 2.6.1.51). Catalysed by alanine-glyoxylate transaminase / serine-glyoxylate transaminase / serine-pyruvate transaminase: EOK75_03360, EOK75_08145.
- Glycine <=> L-Threonine. L-Threonine <=> Glycine + Acetaldehyde (R00751, EC 4.1.2.48). Catalysed by threonine aldolase: EOK75_11980.
- Ammonia <=> Hydroxylamine. Ammonia + NAD+ + H2O <=> Hydroxylamine + NADH + H+ (R00143, EC 1.7.99.1). Catalysed by nitrite reductase (NO-forming) / hydroxylamine reductase: EOK75_11570.
- Ammonia <=> Carbamoyl phosphate. ATP + Ammonia + HCO3- <=> ADP + Carbamoyl phosphate + H2O (R00150, EC 2.7.2.2). Catalysed by carbamate kinase: arcC (EOK75_01190).
- Pyruvate <=> (S)-Lactate. (S)-Lactate + 2 Ferricytochrome c <=> Pyruvate + 2 Ferrocytochrome c + 2 H+ (R00196, EC 1.1.2.3). Catalysed by L-lactate dehydrogenase (cytochrome): EOK75_17610.
- Acetate <=> Acetyl-CoA. ATP + Acetate + CoA <=> ADP + Acetyl-CoA + Orthophosphate (R00229, EC 6.2.1.13). Catalysed by acetate---CoA ligase (ADP-forming): EOK75_06635, EOK75_14580, EOK75_18820.
- Acetate <=> Acetyl adenylate. ATP + Acetate <=> Diphosphate + Acetyl adenylate (R00316, EC 6.2.1.1). Catalysed by acetyl-CoA synthetase: EOK75_03295, acs.
- Acetyl adenylate <=> Acetyl-CoA. Acetyl adenylate + CoA <=> AMP + Acetyl-CoA (R00236, EC 6.2.1.1). Catalysed by acetyl-CoA synthetase: EOK75_03295, acs.
- Acetaldehyde <=> Acetate. Acetaldehyde + NAD+ + H2O <=> Acetate + NADH + H+ (R00710, EC 1.2.1.3). Catalysed by aldehyde dehydrogenase (NAD+): EOK75_00370, EOK75_07575, EOK75_09805, EOK75_16240, EOK75_18685.
- Acetaldehyde <=> Acetate. Acetaldehyde + NADP+ + H2O <=> Acetate + NADPH + H+ (R00711, EC 1.2.1.-). Catalysed by aldehyde dehydrogenase: EOK75_00945.
- Methylphosphonate <=> alpha-D-Ribose 1-methylphosphonate 5-triphosphate. ATP + Methylphosphonate <=> alpha-D-Ribose 1-methylphosphonate 5-triphosphate + Adenine (R10185, EC 2.7.8.37). Catalysed by alpha-D-ribose 1-methylphosphonate 5-triphosphate synthase subunit PhnL: phnL (EOK75_18575); alpha-D-ribose 1-methylphosphonate 5-triphosphate synthase subunit PhnI: EOK75_18560; alpha-D-ribose 1-methylphosphonate 5-triphosphate synthase subunit PhnH: phnH (EOK75_18555); alpha-D-ribose 1-methylphosphonate 5-triphosphate synthase subunit PhnG: phnG (EOK75_18550).
- alpha-D-Ribose 1-methylphosphonate 5-triphosphate <=> alpha-D-Ribose 1-methylphosphonate 5-phosphate. alpha-D-Ribose 1-methylphosphonate 5-triphosphate + H2O <=> alpha-D-Ribose 1-methylphosphonate 5-phosphate + Diphosphate (R10186, EC 3.6.1.63). Catalysed by alpha-D-ribose 1-methylphosphonate 5-triphosphate diphosphatase: EOK75_18590.
- alpha-D-Ribose 1-methylphosphonate 5-phosphate <=> alpha-D-Ribose 1,2-cyclic phosphate 5-phosphate. alpha-D-Ribose 1-methylphosphonate 5-phosphate + S-Adenosyl-L-methionine + Reduced acceptor <=> alpha-D-Ribose 1,2-cyclic phosphate 5-phosphate + Methane + L-Methionine + 5'-Deoxyadenosine + Acceptor (R10204, EC 4.7.1.1). Catalysed by alpha-D-ribose 1-methylphosphonate 5-phosphate C-P lyase: EOK75_18565.
- alpha-D-Ribose 1,2-cyclic phosphate 5-phosphate <=> D-Ribose 1,5-bisphosphate. alpha-D-Ribose 1,2-cyclic phosphate 5-phosphate + H2O <=> D-Ribose 1,5-bisphosphate (R10205, EC 3.1.4.55). Catalysed by phosphoribosyl 1,2-cyclic phosphate phosphodiesterase: EOK75_12805.
- D-Ribose 1,5-bisphosphate <=> 5-Phospho-alpha-D-ribose 1-diphosphate. D-Ribose 1,5-bisphosphate + ATP <=> 5-Phospho-alpha-D-ribose 1-diphosphate + ADP (R06836, EC 2.7.4.23). Catalysed by ribose 1,5-bisphosphokinase: phnN (EOK75_18580).
- Pyruvate <=> Acetyl-CoA. Pyruvate + CoA + NAD+ <=> Acetyl-CoA + CO2 + NADH + H+ (R00209, EC 1.2.1.104). Catalysed by pyruvate dehydrogenase E1 component subunit alpha: pdhA (EOK75_01625); pyruvate dehydrogenase E1 component subunit beta: EOK75_01620; pyruvate dehydrogenase E1 component: EOK75_06775, EOK75_19165; dihydrolipoyl dehydrogenase: lpdA, EOK75_18925; pyruvate dehydrogenase E2 component (dihydrolipoyllysine-residue acetyltransferase): EOK75_01615.
- Pyruvate <=> L-Cysteine. L-Cysteine + H2O <=> Hydrogen sulfide + Pyruvate + Ammonia (R00782, EC 4.4.1.1, 4.4.1.13). Catalysed by cystathionine gamma-lyase: EOK75_06785, EOK75_17675; cysteine-S-conjugate beta-lyase: EOK75_17685.
- L-Cystine <=> Thiocysteine. L-Cystine + H2O <=> Pyruvate + Ammonia + Thiocysteine (R02408, EC 4.4.1.1, 4.4.1.13). Catalysed by cystathionine gamma-lyase: EOK75_06785, EOK75_17675; cysteine-S-conjugate beta-lyase: EOK75_17685.
- L-Cysteate <=> 3-Sulfopyruvate. L-Cysteate + 2-Oxoglutarate <=> 3-Sulfopyruvate + L-Glutamate (R02433, EC 2.6.1.1). Catalysed by aspartate aminotransferase: EOK75_09045, EOK75_12325, EOK75_19735; aspartate aminotransferase: EOK75_11500.
- Pyruvate <=> D-Alanine. D-Alanine + 2-Oxoglutarate <=> Pyruvate + D-Glutamate (R01148, EC 2.6.1.21). Catalysed by D-alanine transaminase: EOK75_09015.
- D-Alanine <=> D-Alanyl-D-alanine. ATP + 2 D-Alanine <=> ADP + Orthophosphate + D-Alanyl-D-alanine (R01150, EC 6.3.2.4). Catalysed by D-alanine-D-alanine ligase: EOK75_04505.
- Pyruvate <=> D-Alanine. D-Amino acid + Pyruvate <=> 2-Oxo acid + D-Alanine (R01344, EC 2.6.1.21). Catalysed by D-alanine transaminase: EOK75_09015.
- Pyruvate <=> Mercaptopyruvate. Mercaptopyruvate + Thioredoxin <=> Hydrogen sulfide + Pyruvate + Thioredoxin disulfide (R03105, EC 2.8.1.2). Catalysed by thiosulfate/3-mercaptopyruvate sulfurtransferase: EOK75_03660, sseA (EOK75_11505).
- 3-Sulfinylpyruvate <=> 3-Sulfino-L-alanine. 3-Sulfino-L-alanine + 2-Oxoglutarate <=> 3-Sulfinylpyruvate + L-Glutamate (R02619, EC 2.6.1.1). Catalysed by aspartate aminotransferase: EOK75_09045, EOK75_12325, EOK75_19735; aspartate aminotransferase: EOK75_11500.
- L-Cysteine + [Enzyme]-cysteine <=> [Enzyme]-S-sulfanylcysteine. [Enzyme]-cysteine + L-Cysteine <=> [Enzyme]-S-sulfanylcysteine + L-Alanine (R07460, EC 2.8.1.7). Catalysed by cysteine desulfurase: EOK75_14065.
- Taurine <=> Sulfoacetaldehyde. Taurine + Pyruvate <=> Sulfoacetaldehyde + L-Alanine (R05652, EC 2.6.1.77). Catalysed by taurine-pyruvate aminotransferase: EOK75_19920.
- Mercaptopyruvate <=> L-Cysteine. L-Cysteine + 2-Oxoglutarate <=> Mercaptopyruvate + Glutamate (R00896, EC 2.6.1.1). Catalysed by aspartate aminotransferase: EOK75_09045, EOK75_12325, EOK75_19735; aspartate aminotransferase: EOK75_11500.
- Methylglyoxal <=> Hydroxyacetone. Methylglyoxal + NADPH + H+ <=> Hydroxyacetone + NADP+ (R02528, EC 1.1.1.-). Catalysed by NADP-dependent alcohol dehydrogenase: EOK75_16170.
- Phosphoenolpyruvate <=> Pyruvate. Nucleoside triphosphate + Pyruvate <=> NDP + Phosphoenolpyruvate (R02320, EC 2.7.1.40). Catalysed by pyruvate kinase: pyk.
- Glycine + Glyoxylate <=> D-erythro-3-Hydroxyaspartate. D-erythro-3-Hydroxyaspartate <=> Glycine + Glyoxylate (R09718, EC 4.1.3.41). Catalysed by 3-hydroxy-D-aspartate aldolase: EOK75_08135.
- Glyoxylate <=> Glycolate. Glycolate + NAD+ <=> Glyoxylate + NADH + H+ (R00717, EC 1.1.1.26). Catalysed by glyoxylate reductase: EOK75_04815.
- 2-Oxoglutarate <=> Succinyl-CoA. 2-Oxoglutarate + CoA + NAD+ <=> Succinyl-CoA + CO2 + NADH + H+ (R08549, EC 1.2.1.105). Catalysed by 2-oxoglutarate dehydrogenase E1 component: EOK75_09430; dihydrolipoyl dehydrogenase: lpdA, EOK75_18925; 2-oxoglutarate dehydrogenase E2 component (dihydrolipoamide succinyltransferase): odhB.
- D-Glutamate <=> D-Glutamine. D-Glutamine + H2O <=> D-Glutamate + Ammonia (R01579, EC 3.5.1.2). Catalysed by phosphoribosylformylglycinamidine synthase subunit PurQ / glutaminase: purQ.
- (3S)-Citramalyl-CoA <=> (S)-2-Methylmalate. Succinyl-CoA + (S)-2-Methylmalate <=> Succinate + (3S)-Citramalyl-CoA (R03154, EC 2.8.3.22). Catalysed by itaconate CoA-transferase: EOK75_18780.
- 5'-Methylthioadenosine <=> 5'-S-Methyl-5'-thioinosine. 5'-Methylthioadenosine + H2O <=> 5'-S-Methyl-5'-thioinosine + Ammonia (R09660, EC 3.5.4.31). Catalysed by 5-methylthioadenosine/S-adenosylhomocysteine deaminase: EOK75_00065.
- Succinate semialdehyde <=> 2,4-Dihydroxyhept-2-enedioate. Succinate semialdehyde + Pyruvate <=> 2,4-Dihydroxyhept-2-enedioate (R01647, EC 4.1.2.52). Catalysed by 4-hydroxy-2-oxoheptanedioate aldolase: EOK75_19060.
- 2-Methylpropanoyl-CoA <=> 2-Methylprop-2-enoyl-CoA. 2-Methylpropanoyl-CoA + Acceptor <=> 2-Methylprop-2-enoyl-CoA + Reduced acceptor (R02661, EC 1.3.8.7). Catalysed by acyl-CoA dehydrogenase: EOK75_00190, EOK75_06640, EOK75_14585, EOK75_18785.
- 2-Methylprop-2-enoyl-CoA <=> (S)-3-Hydroxyisobutyryl-CoA. 2-Methylprop-2-enoyl-CoA + H2O <=> (S)-3-Hydroxyisobutyryl-CoA (R04224, EC 4.2.1.17). Catalysed by 3-hydroxyacyl-CoA dehydrogenase / enoyl-CoA hydratase / 3-hydroxybutyryl-CoA epimerase: EOK75_15510.
- (S)-3-Hydroxyisobutyrate <=> (S)-Methylmalonate semialdehyde. (S)-3-Hydroxyisobutyrate + NAD+ <=> (S)-Methylmalonate semialdehyde + NADH + H+ (R05066, EC 1.1.1.31). Catalysed by 3-hydroxyisobutyrate dehydrogenase: EOK75_03255, mmsB (EOK75_13300).
- (S)-Methylmalonate semialdehyde <=> Propanoyl-CoA. (S)-Methylmalonate semialdehyde + CoA + NAD+ <=> Propanoyl-CoA + CO2 + NADH + H+ (R00935, EC 1.2.1.27). Catalysed by malonate-semialdehyde dehydrogenase (acetylating) / methylmalonate-semialdehyde dehydrogenase: EOK75_13315.
- (S)-Methylmalonate semialdehyde <=> Methylmalonate. (S)-Methylmalonate semialdehyde + NAD+ + H2O <=> Methylmalonate + NADH + H+ (R03869, EC 1.2.1.3). Catalysed by aldehyde dehydrogenase (NAD+): EOK75_00370, EOK75_07575, EOK75_09805, EOK75_16240, EOK75_18685.
- 2-Methylpropanoyl-CoA <=> [Dihydrolipoyllysine-residue (2-methylpropanoyl)transferase] S-(2-methylpropanoyl)dihydrolipoyllysine. 2-Methylpropanoyl-CoA + Enzyme N6-(dihydrolipoyl)lysine <=> CoA + [Dihydrolipoyllysine-residue (2-methylpropanoyl)transferase] S-(2-methylpropanoyl)dihydrolipoyllysine (R02662, EC 2.3.1.168). Catalysed by 2-oxoisovalerate dehydrogenase E2 component (dihydrolipoyl transacylase): EOK75_19550.
- D-Phenylalanine <=> Phenylpyruvate. D-Phenylalanine + H2O + Quinone <=> Phenylpyruvate + Ammonia + Hydroquinone (R01374, EC 1.4.5.1). Catalysed by D-amino-acid dehydrogenase: EOK75_05055.
- D-Phenylalanine <=> Phenylpyruvate. D-Phenylalanine + 2-Oxoglutarate <=> Phenylpyruvate + D-Glutamate (R01582, EC 2.6.1.21). Catalysed by D-alanine transaminase: EOK75_09015.
- 3-Fumarylpyruvate <=> Fumarate + Pyruvate. 3-Fumarylpyruvate + H2O <=> Fumarate + Pyruvate (R01085, EC 3.7.1.20). Catalysed by fumarylpyruvate hydrolase: EOK75_11735.
- L-Phenylalanine <=> 2-Phenylacetamide. L-Phenylalanine + Oxygen <=> 2-Phenylacetamide + CO2 (R00698, EC 1.11.1.21). Catalysed by catalase-peroxidase: katG (EOK75_20105).
- 4-Coumaryl alcohol <=> p-Hydroxyphenyl lignin (R04007, EC 1.11.1.21). Catalysed by catalase-peroxidase: katG.
- Coniferyl alcohol <=> Guaiacyl lignin (R02596, EC 1.11.1.21). Catalysed by catalase-peroxidase: katG.
- Sinapyl alcohol <=> Syringyl lignin (R03919, EC 1.11.1.21). Catalysed by catalase-peroxidase: katG.
- Itaconate <=> Itaconyl-CoA. ATP + Itaconate + CoA <=> ADP + Orthophosphate + Itaconyl-CoA (R02404, EC 6.2.1.5). Catalysed by succinyl-CoA synthetase alpha subunit: sucD; succinyl-CoA synthetase beta subunit: sucC.
- Itaconate <=> Itaconyl-CoA. Succinyl-CoA + Itaconate <=> Succinate + Itaconyl-CoA (R02407, EC 2.8.3.-). Catalysed by itaconate CoA-transferase: EOK75_18780.
- 2-Deoxy-5-keto-D-gluconic acid 6-phosphate <=> 2-Deoxy-5-keto-D-gluconic acid. 2-Deoxy-5-keto-D-gluconic acid + ATP <=> 2-Deoxy-5-keto-D-gluconic acid 6-phosphate + ADP (R05661, EC 2.7.1.92). Catalysed by 5-dehydro-2-deoxygluconokinase: iolC (EOK75_09540).
- GTP <=> GMP. GTP + H2O <=> GMP + Diphosphate (R00426, EC 3.6.1.9). Catalysed by nucleoside triphosphate diphosphatase: mazG.
- GTP <=> Guanosine 3'-diphosphate 5'-triphosphate. ATP + GTP <=> AMP + Guanosine 3'-diphosphate 5'-triphosphate (R00429, EC 2.7.6.5). Catalysed by GTP diphosphokinase / guanosine-3',5'-bis(diphosphate) 3'-diphosphatase: EOK75_15255.
- Guanosine 3'-diphosphate 5'-triphosphate <=> Guanosine 3',5'-bis(diphosphate). Guanosine 3'-diphosphate 5'-triphosphate + H2O <=> Guanosine 3',5'-bis(diphosphate) + Orthophosphate (R03409, EC 3.6.1.11, 3.6.1.40). Catalysed by exopolyphosphatase / guanosine-5'-triphosphate,3'-diphosphate pyrophosphatase: EOK75_00695, EOK75_15300.
- Guanosine 3',5'-bis(diphosphate) <=> GDP. Guanosine 3',5'-bis(diphosphate) + H2O <=> GDP + Diphosphate (R00336, EC 3.1.7.2). Catalysed by GTP diphosphokinase / guanosine-3',5'-bis(diphosphate) 3'-diphosphatase: EOK75_15255.
- GDP <=> GTP. GTP + Pyruvate <=> GDP + Phosphoenolpyruvate (R00430, EC 2.7.1.40). Catalysed by pyruvate kinase: pyk.
- Guanine <=> GMP. GMP + Diphosphate <=> Guanine + 5-Phospho-alpha-D-ribose 1-diphosphate (R01229, EC 2.4.2.22, 2.4.2.8). Catalysed by hypoxanthine phosphoribosyltransferase: hpt (EOK75_02785); xanthine phosphoribosyltransferase: EOK75_03735.
- Xanthine <=> Xanthosine 5'-phosphate. Xanthosine 5'-phosphate + Diphosphate <=> Xanthine + 5-Phospho-alpha-D-ribose 1-diphosphate (R02142, EC 2.4.2.22, 2.4.2.8). Catalysed by hypoxanthine phosphoribosyltransferase: hpt; xanthine phosphoribosyltransferase: EOK75_03735.
- Xanthosine 5'-phosphate <=> Xanthosine. Xanthosine 5'-phosphate + H2O <=> Xanthosine + Orthophosphate (R02719, EC 3.1.3.5). Catalysed by 5'/3'-nucleotidase: surE; 5'-nucleotidase / UDP-sugar diphosphatase: EOK75_09490.
- Xanthosine <=> Xanthine. Xanthosine + Orthophosphate <=> Xanthine + alpha-D-Ribose 1-phosphate (R02297, EC 2.4.2.1). Catalysed by purine-nucleoside phosphorylase: deoD.
- dGTP <=> dGMP. dGTP + H2O <=> dGMP + Diphosphate (R01855, EC 3.6.1.-). Catalysed by XTP/dITP diphosphohydrolase: rdgB (EOK75_08615).
- dGTP <=> Deoxyguanosine. dGTP + H2O <=> Deoxyguanosine + Triphosphate (R01856, EC 3.1.5.1). Catalysed by dGTPase: EOK75_14905.
- Deoxyguanosine <=> dGMP. dGMP + H2O <=> Deoxyguanosine + Orthophosphate (R01968, EC 3.1.3.5, 3.1.3.89). Catalysed by 5'/3'-nucleotidase: surE; 5'-nucleotidase: EOK75_08945; 5'-nucleotidase / UDP-sugar diphosphatase: EOK75_09490.
- Deoxyguanosine <=> Guanine. Deoxyguanosine + Orthophosphate <=> Guanine + 2-Deoxy-D-ribose 1-phosphate (R01969, EC 2.4.2.1). Catalysed by purine-nucleoside phosphorylase: deoD.
- Tetrahydrofolate <=> 10-Formyltetrahydrofolate. 10-Formyltetrahydrofolate + H2O <=> Formate + Tetrahydrofolate (R00944, EC 3.5.1.10). Catalysed by formyltetrahydrofolate deformylase: purU (EOK75_10655).
- Folinic acid <=> 5,10-Methenyltetrahydrofolate. ATP + Folinic acid + H+ <=> ADP + Orthophosphate + 5,10-Methenyltetrahydrofolate (R02301, EC 6.3.3.2). Catalysed by 5-formyltetrahydrofolate cyclo-ligase: EOK75_13710, EOK75_14685.
- Tetrahydrofolate <=> 10-Formyltetrahydrofolate. L-Methionyl-tRNA + 10-Formyltetrahydrofolate <=> Tetrahydrofolate + N-Formylmethionyl-tRNA (R03940, EC 2.1.2.9). Catalysed by methionyl-tRNA formyltransferase: EOK75_17705.
- Tetrahydrofolate <=> 5,10-Methenyltetrahydrofolate. 5'-Phosphoribosylglycinamide + 5,10-Methenyltetrahydrofolate + H2O <=> 5'-Phosphoribosyl-N-formylglycinamide + Tetrahydrofolate (R04326, EC 2.1.2.2). Catalysed by phosphoribosylglycinamide formyltransferase 1: EOK75_12925.
- L-Methionine <=> Methanethiol. O-Acetyl-L-homoserine + Methanethiol <=> L-Methionine + Acetate (R00651, EC 2.5.1.49). Catalysed by O-acetylhomoserine (thiol)-lyase: EOK75_15615.
- Thiosulfate <=> Sulfite. Thiosulfate + Cyanide ion <=> Sulfite + Thiocyanate (R01931, EC 2.8.1.1). Catalysed by thiosulfate/3-mercaptopyruvate sulfurtransferase: EOK75_03660, sseA.
- AMP <=> Adenine. AMP + H2O <=> Adenine + D-Ribose 5-phosphate (R00182, EC 3.2.2.4). Catalysed by AMP nucleosidase: EOK75_08445.
- Adenosine <=> Adenine. Adenosine + Orthophosphate <=> Adenine + alpha-D-Ribose 1-phosphate (R01561, EC 2.4.2.1). Catalysed by purine-nucleoside phosphorylase: deoD; purine-nucleoside/S-methyl-5'-thioadenosine phosphorylase / adenosine deaminase: pgeF.
- AMP <=> Adenine. AMP + Diphosphate <=> Adenine + 5-Phospho-alpha-D-ribose 1-diphosphate (R00190, EC 2.4.2.7). Catalysed by adenine phosphoribosyltransferase: EOK75_19850.
- ATP <=> AMP. ATP + H2O <=> AMP + Diphosphate (R00087, EC 3.6.1.9). Catalysed by nucleoside triphosphate diphosphatase: mazG.
- dATP <=> dADP. dATP + Pyruvate <=> dADP + Phosphoenolpyruvate (R01138, EC 2.7.1.40). Catalysed by pyruvate kinase: pyk.
- dADP <=> dAMP. ATP + dAMP <=> ADP + dADP (R01547, EC 2.7.4.3). Catalysed by adenylate kinase: EOK75_05145, EOK75_05430.
- dAMP <=> Deoxyadenosine. dAMP + H2O <=> Deoxyadenosine + Orthophosphate (R02088, EC 3.1.3.5, 3.1.3.89). Catalysed by 5'/3'-nucleotidase: surE; 5'-nucleotidase: EOK75_08945; 5'-nucleotidase / UDP-sugar diphosphatase: EOK75_09490.
- Deoxyadenosine <=> Deoxyinosine. Deoxyadenosine + H2O <=> Deoxyinosine + Ammonia (R02556, EC 3.5.4.4). Catalysed by adenosine deaminase: EOK75_19990.
- Deoxyadenosine <=> Adenine. Deoxyadenosine + Orthophosphate <=> Adenine + 2-Deoxy-D-ribose 1-phosphate (R02557, EC 2.4.2.1). Catalysed by purine-nucleoside phosphorylase: deoD.
- L-Methionine <=> Methanethiol. L-Methionine + H2O <=> Methanethiol + Ammonia + 2-Oxobutanoate (R00654, EC 4.4.1.11). Catalysed by methionine-gamma-lyase: EOK75_06790.
- L-Methionine <=> L-Methionine S-oxide. L-Methionine + Thioredoxin disulfide + H2O <=> L-Methionine S-oxide + Thioredoxin (R02025, EC 1.8.4.14). Catalysed by L-methionine (R)-S-oxide reductase: EOK75_07850.
- Cob(I)yrinate a,c diamide <=> Adenosyl cobyrinate a,c diamide. Cob(I)yrinate a,c diamide + ATP <=> Adenosyl cobyrinate a,c diamide + Triphosphate (R05220, EC 2.5.1.17). Catalysed by cob(I)alamin adenosyltransferase: EOK75_15150; cob(I)alamin adenosyltransferase: cobO.
- 1-(5'-Phosphoribosyl)-5-amino-4-imidazolecarboxamide <=> 5-Amino-4-imidazolecarboxyamide. 1-(5'-Phosphoribosyl)-5-amino-4-imidazolecarboxamide + Diphosphate <=> 5-Amino-4-imidazolecarboxyamide + 5-Phospho-alpha-D-ribose 1-diphosphate (R04378, EC 2.4.2.7). Catalysed by adenine phosphoribosyltransferase: EOK75_19850.
- Hypoxanthine <=> Adenine. Adenine + H2O <=> Hypoxanthine + Ammonia (R01244, EC 3.5.4.2). Catalysed by adenine deaminase: ade (EOK75_10610).
- Hypoxanthine <=> Deoxyinosine. Deoxyinosine + Orthophosphate <=> Hypoxanthine + 2-Deoxy-D-ribose 1-phosphate (R02748, EC 2.4.2.1). Catalysed by purine-nucleoside phosphorylase: deoD.
- IMP <=> Hypoxanthine. IMP + Diphosphate <=> Hypoxanthine + 5-Phospho-alpha-D-ribose 1-diphosphate (R01132, EC 2.4.2.8). Catalysed by hypoxanthine phosphoribosyltransferase: hpt.
- Dimethylallyl diphosphate <=> tRNA containing 6-isopentenyladenosine. Dimethylallyl diphosphate + tRNA adenine <=> Diphosphate + tRNA containing 6-isopentenyladenosine (R01122, EC 2.5.1.75). Catalysed by tRNA dimethylallyltransferase: miaA (EOK75_00930).
- 3-Methyl-2-oxobutanoic acid <=> [Dihydrolipoyllysine-residue (2-methylpropanoyl)transferase] S-(2-methylpropanoyl)dihydrolipoyllysine. 3-Methyl-2-oxobutanoic acid + Enzyme N6-(lipoyl)lysine <=> [Dihydrolipoyllysine-residue (2-methylpropanoyl)transferase] S-(2-methylpropanoyl)dihydrolipoyllysine + CO2 (R01701, EC 1.2.4.4). Catalysed by 2-oxoisovalerate dehydrogenase E1 component subunit alpha: EOK75_19560; 2-oxoisovalerate dehydrogenase E1 component subunit beta: EOK75_19555; 2-oxoisovalerate dehydrogenase E1 component: EOK75_06120.
- 2-Oxobutanoate <=> 2-(alpha-Hydroxypropyl)thiamine diphosphate. 2-Oxobutanoate + Thiamin diphosphate <=> 2-(alpha-Hydroxypropyl)thiamine diphosphate + CO2 (R10996, EC 1.2.4.4). Catalysed by 2-oxoisovalerate dehydrogenase E1 component subunit alpha: EOK75_19560; 2-oxoisovalerate dehydrogenase E1 component subunit beta: EOK75_19555; 2-oxoisovalerate dehydrogenase E1 component: EOK75_06120.
